AGORA2 Campylobacter coli Z163: Unassigned
Organism: Campylobacter coli Z163
5 reactions and 4 genes.

- ATP + H+ + Propionate => Propinol adenylate + Diphosphate in the cytosol. Propanoate:CoA ligase (AMP-forming) irreversible, encoded by WP_002779507.1 or CCO100_RS07940 or CCO100_RS05815.
- Propinol adenylate + CoA <=> AMP + H+ + Propanoyl-CoA in the cytosol. Propinol Adenylate:Coa Ligase (AMP-Forming) Ec:6.2.1.17 Ec:6.2.1.1, encoded by CCO100_RS05815 or WP_002779507.1 or CCO100_RS07940.
- ATP + D-glycerate => 3-Phospho-D-glycerate + ADP + H+ in the cytosol. ATP:(R)-Glycerate 3-Phosphotransferase Ec:2.7.1.31, no gene assigned.
- Isocitrate + NADP+ <=> oxalatosuccinate(3-) + H+ + NADPH in the cytosol. Isocitrate:NADP+ Oxidoreductase (Decarboxylating) Ec:1.1.1.42, encoded by CCO100_RS04385.
- oxalatosuccinate(3-) + H+ => 2-Oxoglutarate + CO2 in the cytosol. Oxalosuccinate:NADP+ Oxidoreductase (Decarboxylating) Ec:1.1.1.42, encoded by CCO100_RS04385.